One subsystem of AGORA2 Streptococcus agalactiae FSL S3 014, a genome-scale metabolic model of Streptococcus agalactiae FSL S3 014, version 2.01: 11 reactions and 11 genes.

reaction | equation | compartment | EC | gene rule | PMID
acetyl-CoA C-acyltransferase (butanoyl-CoA) (r) | Acetyl-CoA + Butanoyl-CoA <-> 3-Oxohexanoyl-CoA + Coenzyme A | cytosol | 2.3.1.16 | SAG0039_RS119230 or (SAG0039_RS119230 or WP_000796097.1) | -
acetyl-CoA C-acyltransferase (hexanoyl-CoA) (r) | Acetyl-CoA + Hexanoyl-CoA (n-C6:0CoA) <-> 3-Oxooctanoyl-CoA + Coenzyme A | cytosol | 2.3.1.16 | SAG0039_RS119230 | -
acetyl-CoA C-acyltransferase (octanoyl-CoA) (r) | Acetyl-CoA + Octanoyl-CoA (n-C8:0CoA) <-> 3-Oxodecanoyl-CoA + Coenzyme A | cytosol | 2.3.1.16 | SAG0039_RS119230 | -
acetyl-CoA C-acyltransferase (decanoyl-CoA) (r) | Acetyl-CoA + Decanoyl-CoA (n-C10:0CoA) <-> 3-Oxododecanoyl-CoA + Coenzyme A | cytosol | 2.3.1.16 | SAG0039_RS119230 | -
acetyl-CoA C-acyltransferase (dodecanoyl-CoA) (r) | Acetyl-CoA + Dodecanoyl-CoA (n-C12:0CoA) <-> 3-Oxotetradecanoyl-CoA + Coenzyme A | cytosol | 2.3.1.16 | SAG0039_RS119230 | -
acetyl-CoA C-acyltransferase (tetradecanoyl-CoA) (r) | Acetyl-CoA + Tetradecanoyl-CoA (n-C14:0CoA) <-> 3-oxopalmitoyl-CoA(4-) + Coenzyme A | cytosol | 2.3.1.16 | SAG0039_RS119230 | -
Acetyl Coenzyme A Acp Transacylase | acyl carrier protein + Acetyl-CoA <-> Acetyl-ACP + Coenzyme A | cytosol | 2.3.1.38 | (SAG0039_RS119985 or SAG0039_RS118315) and SAG0039_RS120010 | -
(3S)-3-Hydroxyacyl-CoA:NAD+ oxidoreductase | (S)-3-Hydroxyacyl-CoA + Nicotinamide adenine dinucleotide <-> 3-Oxoacyl-CoA + proton + Nicotinamide adenine dinucleotide - reduced | cytosol | - | SAG0039_RS115205 | -
(S)-3-Hydroxybutanoyl-CoA:NADP+ oxidoreductase | 3-Hydroxybutanoyl-CoA + Nicotinamide adenine dinucleotide phosphate <-> Acetoacetyl-CoA + 2 proton + Nicotinamide adenine dinucleotide phosphate - reduced | cytosol | - | WP_000153116.1 or SAG0039_RS115205 | -
Malonyl Coenzyme A-Acp Transacylase | acyl carrier protein + Malonyl-CoA <-> Coenzyme A + Malonyl-[acyl-carrier protein] | cytosol | 2.3.1.85 | SAG0039_RS119995 or WP_001044781.1 | -
Palmitoyl-CoA:retinol O-acyltransferase | O2 + Palmitoyl-CoA (n-C16:0CoA) + All-trans-Retinol -> Retinyl Palmitate + Coenzyme A + Water | cytosol | - | WP_032455489.1 or SAG0039_RS121350 | -

Subsystem: Fatty acid oxidation